One subsystem of Path2Models BMID000000141760, a genome-scale metabolic model of Escherichia coli (strain ATCC 8739 / DSM 1576 / Crooks): 7 reactions and 10 genes.
The model assigns no subsystems; reactions are grouped by the KEGG pathway of their KEGG reaction, so a group may be only a fragment of its pathway. Arrows are two-way because the pipeline did not curate directions.

1. Phosphonoacetate phosphonohydrolase, EC 3.11.1.2
   H2O + hydrogen phosphonatoacetate(2-) <=> H(+) + acetate + phosphate  (intracellular)
   Genes: EcolC_3919

2. CTP:choline-phosphate cytidylyltransferase, EC 2.7.7.15
   diphosphate(3-) + CMP-N-trimethyl-2-aminoethylphosphonate <=> CTP(3-) + N-Trimethyl-2-aminoethylphosphonate  (intracellular)
   Genes: EcolC_3377

3. acetyl-CoA:demethylphosphinothricin N-acetyltransferase, EC 2.3.1.-
   H(+) + CoA + N-acetyl demethylphosphinothricin <=> acetyl-CoA(4-) + demethyl-phosphinothricin  (intracellular)
   Genes: EcolC_2211

4. RXN0-6732.c, EC 2.7.8.37
   H(+) + methylphosphonate + ATP <=> alpha-D-ribose 1-methylphosphonate 5-triphosphate + adenine  (intracellular)
   Genes: EcolC_3925 or EcolC_3926 or EcolC_3927 or EcolC_3930

5. RXN0-6733.c, EC 3.6.1.63
   2 H(+) + diphosphate(3-) + alpha-D-ribose 1-methylphosphonate 5-phosphate <=> alpha-D-ribose 1-methylphosphonate 5-triphosphate + H2O  (intracellular)
   Genes: EcolC_3931

6. alpha-D-Ribose 1-methylphosphonate 5-phosphate <=> alpha-D-Ribose-1,2-cyclic-phosphate-5-phosphate + Methane, EC 4.7.1.1
   alpha-D-ribose 1-methylphosphonate 5-phosphate <=> kegg_C20440 + methane  (intracellular)
   Genes: EcolC_3928

7. alpha-D-Ribose-1,2-cyclic-phosphate-5-phosphate + H2O <=> D-Ribose 1,5-bisphosphate, EC 3.1.4.55
   kegg_C20440 + H2O <=> alpha-D-ribose 1,5-bisphosphate  (intracellular)
   Genes: EcolC_3934

Subsystem: Phosphonate and phosphinate metabolism